Thiamine metabolism in Marinobacter psychrophilus
Subsystem of KBase model GCF_001043175.1, a genome-scale metabolic model of Marinobacter psychrophilus. It holds 5 reactions and 4 genes.
The model file names no subsystems; reactions are grouped by the subsystem or pathway that their identifiers have in BiGG, VMH, KEGG or MetaCyc, so a group may be only a fragment of its pathway.

- ATP + Toxopyrimidine <-> ADP + H+ + 4-Amino-5-phosphomethyl-2-methylpyrimidine in the cytosol. ATP:4-amino-5-hydroxymethyl-2-methylpyrimidine 5-phosphotransferase (EC 2.7.1.49), encoded by ABA45_RS03030.
- ATP + H+ + 4-Amino-5-phosphomethyl-2-methylpyrimidine <-> ADP + 4-Amino-2-methyl-5-diphosphomethylpyrimidine in the cytosol. ATP:4-amino-2-methyl-5-phosphomethylpyrimidine phosphotransferase (EC 2.7.4.7), encoded by ABA45_RS03030.
- 4-Methyl-5--2-phosphoethyl-thiazole + 4-Amino-2-methyl-5-diphosphomethylpyrimidine <-> PPi + Thiamine phosphate in the cytosol. 2-methyl-4-amino-5-hydroxymethylpyrimidine-diphosphate:4-methyl-5-(2-phosphoethyl)-thiazole 2-methyl-4-aminopyridine-5-methenyltransferase (EC 2.5.1.3), encoded by ABA45_RS03025.
- ATP + H+ + Thiamine phosphate <-> ADP + TPP in the cytosol. ATP:thiamin-phosphate phosphotransferase (EC 2.7.4.16), encoded by ABA45_RS03730.
- Pyruvate + H+ + Glyceraldehyde3-phosphate -> CO2 + 1-deoxy-D-xylulose5-phosphate in the cytosol. 1-Deoxy-D-xylulose-5-phosphate pyruvate-lyase (carboxylating) (EC 2.2.1.7), encoded by ABA45_RS04125.